One subsystem of Lreu_LR8 (Lactobacillus_reuteri_MM41A_GEM), a genome-scale metabolic model of Limosilactobacillus reuteri: 52 reactions and 98 genes.
The model file names no subsystems; reactions are grouped by the subsystem or pathway that their identifiers have in BiGG, VMH, KEGG or MetaCyc, so a group may be only a fragment of its pathway.

reaction | equation | compartment | EC | gene rule | PMID
Adenosine hydrolase | Adenosine + H2O => Adenine + D-Ribose | cytosol | 3.2.2.1, 3.2.2.7, 3.2.2.8 | DKZ34_05685 or lp_2825_missing or DKZ34_08190 | -
Ribokinase | ATP + D-Ribose => ADP + H+ + Alpha-D-Ribose 5-phosphate | cytosol | 2.7.1.15 | (DKZ34_09460 or (lp_3660_missing or lp_0500_missing or DKZ34_05485)) or (DKZ34_02495 or DKZ34_09460) | -
Phosphopentomutase | Alpha-D-Ribose 1-phosphate <=> Alpha-D-Ribose 5-phosphate | cytosol | 5.4.2.-, 5.4.2.2, 5.4.2.7 | DKZ34_08330 or DKZ34_02385 | -
Ribose 5-phosphate phosphatase | H2O + Alpha-D-Ribose 5-phosphate => Phosphate + D-Ribose | cytosol | - | b2293_missing or b2690_missing or DKZ34_05150 or DKZ34_05060 or DKZ34_06185 | -
Alcohol dehydrogenase (glycerol) | D-Glyceraldehyde + H+ + NADH <=> Glycerol + NAD+ | cytosol | 1.1.1.21, 1.1.1.72 | ((DKZ34_09110 or (DKZ34_00725 or DKZ34_02795)) or (DKZ34_09110 or lp_1665_missing)) or (DKZ34_03340 or DKZ34_09110) | -
Glycerol dehydrogenase | Glycerol + NAD+ => Dihydroxyacetone + H+ + NADH | cytosol | 1.1.1.6 | DKZ34_05860 | -
Dihydroxyacetone phosphotransferase | Dihydroxyacetone + Phosphoenolpyruvate => Dihydroxyacetone phosphate + Pyruvate | cytosol | 2.7.1.121 | ((DKZ34_09765 and LLMG_RS01350_missing and LLMG_RS01335_missing and LLMG_RS01355_missing and DKZ34_07725) or (b2415_missing and b1198_missing and b1200_missing and DKZ34_09770 and b1199_missing)) or (((lp_0166_missing and lp_0169_missing) and lp_0170_missing and DKZ34_09765 and DKZ34_07725) or ((lp_0168_missing and lp_0169_missing) and lp_0170_missing and DKZ34_09765 and DKZ34_07725)) | -
Alkaline phosphatase | Dihydroxyacetone phosphate + H2O => Dihydroxyacetone + Phosphate | cytosol | 3.1.3.-, 3.1.3.1, 3.1.3.2 | DKZ34_01485 or DKZ34_05855 | -
Glycerol-3-phosphate dehydrogenase (NADP) | Glycerol 3-phosphate + NADP+ <=> Dihydroxyacetone phosphate + H+ + NADPH | cytosol | 1.1.1.94 | DKZ34_03355 | -
Tagatose-bisphosphate aldolase | D-Tagatose 1,6-biphosphate <=> Dihydroxyacetone phosphate + Glyceraldehyde 3-phosphate | cytosol | 4.1.2.40 | (b3132_missing and DKZ34_06250) or (b2095_missing and b2096_missing) | -
Glycerol kinase | ATP + Glycerol => ADP + Glycerol 3-phosphate + H+ | cytosol | 2.7.1.30 | (LLMG_RS05335_missing or DKZ34_06070) or (lp_0834_missing or DKZ34_06070) | -
Glycerol-3-phosphatase | Glycerol 3-phosphate + H2O => Glycerol + Phosphate | cytosol | 3.1.3.21 | DKZ34_05150 or DKZ34_05060 | -
L-arabinose isomerase | L-Arabinose <=> L-Ribulose | cytosol | 5.3.1.4, 5.3.1.5 | DKZ34_08540 | -
L-ribulokinase (L-ribulose) | ATP + L-Ribulose => ADP + H+ + L-Ribulose 5-phosphate | cytosol | 2.7.1.16 | DKZ34_08530 | -
L-ribulose-phosphate 4-epimerase | L-Ribulose 5-phosphate <=> D-Xylulose 5-phosphate | cytosol | 5.1.3.4 | b4198_missing or DKZ34_08535 or b3583_missing | -
6-phospho-beta-glucosidase | 6-Phospho-beta-D-glucosyl-(1,4)-D-glucose + H2O => D-Glucose 6-phosphate + D-Glucose | cytosol | - | DKZ34_10705 | -
Phosphoglucomutase | D-Glucose 1-phosphate <=> D-Glucose 6-phosphate | cytosol | 5.4.2.2, 5.4.2.5, 5.4.2.8 | (DKZ34_09485 or (b0688_missing or b2690_missing or DKZ34_09990)) or DKZ34_03400 | -
D-glucose O-acetyltransferase | Acetyl-CoA + D-Glucose <=> 6-Acetyl-D-glucose + CoA | cytosol | 2.3.1.79 | DKZ34_08545 | -
maltose phosphorylase | Phosphate + Trehalose <=> Beta D Glucose 1 phosphate + D-Glucose | cytosol | - | DKZ34_09995 | -
Cytidine hydrolase | Cytidine + H2O => Cytosine + D-Ribose | cytosol | 3.2.2.3, 3.2.2.8 | DKZ34_05300 or b2162_missing or DKZ34_08190 | -
2,5-diketo-D-gluconate reductase | 2,5-diketo-D-gluconate + H+ + NADPH => 2-Dehydro-L-gulonate + NADP+ | cytosol | - | (DKZ34_08735 or b0207_missing) or (DKZ34_08735 or DKZ34_01545 or DKZ34_08550 or DKZ34_10825) | -
2,5-diketo-D-gluconate reductase (NADH) | 2,5-diketo-D-gluconate + H+ + NADH => 5-Dehydro-D-gluconate + NAD+ | cytosol | - | DKZ34_08735 or DKZ34_01545 or DKZ34_08550 or DKZ34_10825 | -
2,5-diketo-D-gluconate reductase (NADPH) | 2,5-diketo-D-gluconate + H+ + NADPH => 5-Dehydro-D-gluconate + NADP+ | cytosol | 1.1.1.-, 1.1.1.215 | DKZ34_08735 or DKZ34_01545 or DKZ34_08550 or DKZ34_10825 | -
Deoxyribokinase | ATP + Deoxyribose => 2-Deoxy-D-ribose 5-phosphate + ADP + H+ | cytosol | 2.7.1.15 | (DKZ34_09460 or (lp_0500_missing or DKZ34_05485 or lp_3660_missing)) or (DKZ34_02495 or DKZ34_09460) | -
Deoxyribose-phosphate aldolase | 2-Deoxy-D-ribose 5-phosphate => Acetaldehyde + Glyceraldehyde 3-phosphate | cytosol | 4.1.2.4 | DKZ34_08325 | -
aldehyde dehydrogenase (acetaldehyde, NAD) | Acetaldehyde + H2O + NAD+ => Acetate + 2 H+ + NADH | cytosol | 1.2.1.3, 1.2.1.5 | DKZ34_02795 | -
Phosphopentomutase 2 (deoxyribose) | 2-Deoxy-D-ribose 1-phosphate <=> 2-Deoxy-D-ribose 5-phosphate | cytosol | 5.4.2.7 | DKZ34_08330 or DKZ34_02385 | -
Erythrose-4-phosphate phosphatase | D-Erythrose 4-phosphate + H2O => D-erythrose + Phosphate | cytosol | - | b3826_missing or b2293_missing or DKZ34_05150 or b2690_missing or b1727_missing | -
D-fructose 1-phosphate phosphatase | D-Fructose 1-phosphate + H2O => D-Fructose + Phosphate | cytosol | - | DKZ34_05150 or b2690_missing or b2293_missing or DKZ34_06185 | -
Hexokinase (D-fructose:ATP) | ATP + D-Fructose => ADP + D-Fructose 6-phosphate + H+ | cytosol | 2.7.1.1, 2.7.1.4 | DKZ34_05445 | -
D-fructose 6-phosphate phosphatase | D-Fructose 6-phosphate + H2O => D-Fructose + Phosphate | cytosol | - | b2293_missing or DKZ34_06185 or DKZ34_05150 or b2690_missing or b3826_missing | -
mannitol-1-phosphate 5-dehydrogenase | D-Mannitol 1-phosphate + NAD+ <=> D-Fructose 6-phosphate + H+ + NADH | cytosol | 1.1.1.17 | DKZ34_01655 | -
Mannose-6-phosphate isomerase | D-Mannose 6-phosphate <=> D-Fructose 6-phosphate | cytosol | 5.3.1.8 | DKZ34_09050 | -
Glucosamine-6-phosphate deaminase | D-Glucosamine 6-phosphate + H2O => D-Fructose 6-phosphate + Ammonium | cytosol | 3.5.99.6 | DKZ34_10370 | -
a galactosidase melibiose | H2O [cytosol] + Melibiose [default] => D-Galactose [cytosol] + D-Glucose [cytosol] | several | 3.2.1.22 | DKZ34_05455 | -
Galactokinase | ATP + D-Galactose <=> ADP + Alpha-D-Galactose 1-phosphate + H+ | cytosol | 2.7.1.6 | DKZ34_01500 | -
Gamma-glutamyl-gamma-aminobutyric acid hydrolase | Gamma-glutamyl-gamma aminobutyric acid + H2O => 4-Aminobutanoate + L-Glutamate | cytosol | 3.5.1.94 | DKZ34_11490 | -
Gluconokinase | ATP + D Gluconate => 6-Phospho-D-gluconate + ADP + H+ | cytosol | 2.7.1.12 | DKZ34_00950 | -
B-galactosidase | H2O + Lactose => D-Galactose + D-Glucose | cytosol | 3.2.1.108, 3.2.1.23 | (DKZ34_02620 and DKZ34_02625) or (DKZ34_02625 or DKZ34_10860) | -
Maltose O-acetyltransferase | Acetyl-CoA + Maltose => Acetyl-maltose + CoA | cytosol | 2.3.1.79 | ((DKZ34_10550 or LLMG_RS08595_missing) or DKZ34_08545) or (lp_2550_missing or lp_2878_missing or DKZ34_08545) | -
Oxalyl-CoA decarboxylase | H+ + Oxalyl-CoA => CO2 + Formyl-CoA(4-) | cytosol | 4.1.1.8 | DKZ34_08600 | -
phosphoglycolate phosphatase | 2-Phosphoglycolate + H2O => Glycolate + Phosphate | cytosol | 3.1.3.18 | DKZ34_08460 | -
phosphomannomutase | D-Mannose 1-phosphate [default] <=> D-Mannose 6-phosphate [cytosol] | several | 5.4.2.8 | DKZ34_03400 | -
Mannose 6-phosphate phosphatase | H2O + D-Mannose 6-phosphate => D-Mannose + Phosphate | cytosol | - | DKZ34_06185 or DKZ34_05150 or b1727_missing or b3826_missing | -
propanediol dehydratase | (R)-Propane-1,2-diol => H2O + Propanal | cytosol | 4.2.1.28 | DKZ34_03730 and DKZ34_03735 and DKZ34_03740 | -
Phosphate acetyltransferase | Phosphate + Propanoyl-CoA => CoA + Propanoyl phosphate | cytosol | 2.3.1.222, 2.3.1.8 | DKZ34_09545 or DKZ34_03705 | -
alpha-glucoside glucohydrolase | H2O [cytosol] + Sucrose [default] => D-Fructose [cytosol] + D-Glucose [cytosol] | several | 2.4.1.10, 2.4.1.4, 2.4.1.9 | DKZ34_09020 | -
Trehalose-6-phosphate hydrolase | H2O + Alpha,alpha'-Trehalose 6-phosphate => D-Glucose 6-phosphate + D-Glucose | cytosol | 3.2.1.122, 3.2.1.93 | DKZ34_10420 | -
UDPglucose 4-epimerase | UDPglucose <=> UDPgalactose | cytosol | 5.1.3.2 | DKZ34_02890 or lp_1200_missing or lp_2105_missing or lp_3481_missing | -
Ureidoglycolate dehydrogenase | NAD+ + (-)-Ureidoglycolate => H+ + NADH + Oxalureate | cytosol | 1.1.1.154, 1.1.1.350 | DKZ34_01335 | -
Uridine hydrolase | H2O + Uridine => D-Ribose + Uracil | cytosol | 3.2.2.3 | DKZ34_05300 or b2162_missing or DKZ34_08190 | -
Xylulokinase | ATP + D-Xylulose => ADP + H+ + D-Xylulose 5-phosphate | cytosol | 2.7.1.17 | (b0063_missing or DKZ34_00950) or DKZ34_10530 | -

Genes: DKZ34_05685, lp_2825_missing, DKZ34_08190, DKZ34_09110, DKZ34_00725, DKZ34_02795, lp_1665_missing, DKZ34_03340, DKZ34_01485, DKZ34_05855, DKZ34_08540, DKZ34_10705, DKZ34_05300, b2162_missing, DKZ34_09765, LLMG_RS01350_missing, LLMG_RS01335_missing, LLMG_RS01355_missing, DKZ34_07725, b2415_missing, b1198_missing, b1200_missing, DKZ34_09770, b1199_missing, lp_0166_missing, lp_0169_missing, lp_0170_missing, lp_0168_missing, DKZ34_08735, b0207_missing, DKZ34_01545, DKZ34_08550, DKZ34_10825, DKZ34_09460, lp_0500_missing, DKZ34_05485, lp_3660_missing, DKZ34_02495, DKZ34_08325, b3826_missing, b2293_missing, DKZ34_05150, b2690_missing, b1727_missing, DKZ34_06185, DKZ34_03355, DKZ34_05060, DKZ34_10370, DKZ34_01500, DKZ34_05455, DKZ34_11490, DKZ34_08545, DKZ34_05860, LLMG_RS05335_missing, DKZ34_06070, lp_0834_missing, DKZ34_00950, DKZ34_05445, DKZ34_02620, DKZ34_02625, DKZ34_10860, DKZ34_01655, DKZ34_10550, LLMG_RS08595_missing, lp_2550_missing, lp_2878_missing, DKZ34_09050, DKZ34_08600, DKZ34_08460, DKZ34_09485, b0688_missing, DKZ34_09990, DKZ34_03400, DKZ34_03730, DKZ34_03735, DKZ34_03740, DKZ34_08330, DKZ34_02385, DKZ34_09545, DKZ34_03705, DKZ34_08530, b4198_missing, DKZ34_08535, b3583_missing, DKZ34_09020, b3132_missing, DKZ34_06250, b2095_missing, b2096_missing, DKZ34_10420, DKZ34_09995, DKZ34_02890, lp_1200_missing, lp_2105_missing, lp_3481_missing, DKZ34_01335, b0063_missing, DKZ34_10530

Subsystem: Alternate Carbon Metabolism